One subsystem of 1717.381 (emmamglass/ProbioticsAndWomensHealth), a genome-scale metabolic model of Corynebacterium diphtheriae: 3 reactions and 1 gene.
The model file names no subsystems; reactions are grouped by the subsystem or pathway that their identifiers have in BiGG, VMH, KEGG or MetaCyc, so a group may be only a fragment of its pathway.
Identifiers like cee:CENDO_09930 are KEGG genes, often of other species, which seem to stand in for this genome's matching genes.

- 2 Geranylgeranyl diphosphate -> PPi + H+ + Prephytoene diphosphate in the cytosol. Prephytoene-Diphosphate Synthase (EC 2.5.1.32, 2.5.1.99), encoded by cee:CENDO_09930.
- Prephytoene diphosphate <-> 15-cis-Phytoene + PPi + H+ in the cytosol. Prephytoene-Diphosphate Synthase (EC 2.5.1.32), encoded by cee:CENDO_09930.
- Prephytoene diphosphate <-> Phytoene + PPi + H+ in the cytosol. PSase (EC 2.5.1.32), encoded by cee:CENDO_09930.

Subsystem: Carotenoid biosynthesis